One subsystem of filtered-Reactions.tbl (DriesClose/Validation-PaRMMoSaHN), a genome-scale metabolic model of an organism or community that the file does not name: 3 reactions and 2 genes.

- MTTL + O-Acetyl-L-homoserine → H+ + L-Methionine + Acetate in the cytosol. O-acetyl-L-homoserine:methanethiol 3-amino-3-carboxypropyltransferase (EC 2.5.1.49), encoded by NOEMGP_01710. KEGG R00651; MetaNetX MNXR95634.
- O-Acetyl-L-homoserine + H2S → Acetate + Homocysteine in the cytosol. O-acetyl-L-homoserine:hydrogen sulfide S-(3-amino-3-carboxypropyl)transferase (EC 2.5.1.49), encoded by NOEMGP_01710. KEGG R01287; MetaNetX MNXR95631.
- O-Acetyl-L-serine + H2S2O3 + trdrd → H+ + Acetate + L-Cysteine + Sulfite + trdox in the cytosol. O3-acetyl-L-serine:thiosulfate 2-amino-2-carboxyethyltransferase (reducing, L-cysteine-forming) (EC 2.5.1.49), encoded by NOEMGP_01710 or NOEMGP_05160. KEGG R04859; MetaNetX MNXR95636.

Subsystem: S-methyl-5-thio-alpha-D-ribose 1-phosphate degradation III